bja00360 in an organism or community that the file does not name
Subsystem of temp_beforeGIMME (diCenzo-Lab/011_2023_Soybean_FBA), a genome-scale metabolic model of an organism or community that the file does not name. It holds 16 reactions and 31 genes.
The model file names no subsystems; reactions are grouped by the subsystem or pathway that their identifiers have in BiGG, VMH, KEGG or MetaCyc, so a group may be only a fragment of its pathway.

- Bacteroid_o2 + Bacteroid_phe__L → Bacteroid_co2 + Bacteroid_h2o + Bacteroid_pad in the cytosol. Bacteroid_PHEOOR, encoded by Bacteroid_blr0778.
- Bacteroid_acceptor + Bacteroid_h2o + Bacteroid_phe__D → Bacteroid_donorh2 + Bacteroid_nh3 + Bacteroid_phpyr in the cytosol. Bacteroid_DAAD, encoded by Bacteroid_bll4301 or Bacteroid_bll6812 or Bacteroid_blr2222.
- Bacteroid_akg + Bacteroid_phe__D ⇌ Bacteroid_glu__D + Bacteroid_phpyr in the cytosol. Bacteroid_PHETA2, encoded by Bacteroid_bll7596.
- Bacteroid_23dhacoa + Bacteroid_h2o → Bacteroid_3hadpcoa in the cytosol. Bacteroid_ECOAHt2, encoded by Bacteroid_bll3036 or Bacteroid_blr3445 or Bacteroid_blr3956 or Bacteroid_blr7268.
- Bacteroid_3hadpcoa + Bacteroid_nad → Bacteroid_h + Bacteroid_nadh + Bacteroid_oxadpcoa in the cytosol. Bacteroid_HADPCOADH3, encoded by Bacteroid_bll6223 or Bacteroid_blr1379 or Bacteroid_blr6087.
- Bacteroid_2edaccoa ⇌ Bacteroid_2oxpaccoa + 4 Bacteroid_h in the cytosol. Bacteroid_EDACI, encoded by Bacteroid_bll0143 or Bacteroid_blr2230 or Bacteroid_blr2943.
- Bacteroid_2oxpaccoa + Bacteroid_h2o → Bacteroid_3oxdhscoasa in the cytosol. Bacteroid_OYCH, no gene assigned.
- Bacteroid_3oxdhscoasa + Bacteroid_h2o + Bacteroid_nadp → Bacteroid_3oxdhscoa + 2 Bacteroid_h + Bacteroid_nadph in the cytosol. Bacteroid_ODCSOR, no gene assigned.
- Bacteroid_3oxdhscoa + Bacteroid_coa → Bacteroid_23dhacoa + Bacteroid_accoa in the cytosol. Bacteroid_DACADHT, encoded by Bacteroid_bll0143 or Bacteroid_blr2230 or Bacteroid_blr2943.
- 5 Bacteroid_h + Bacteroid_nadph + Bacteroid_o2 + Bacteroid_phaccoa → Bacteroid_2edaccoa + Bacteroid_h2o + Bacteroid_nadp in the cytosol. Bacteroid_PACCOAE, encoded by Bacteroid_blr2891 and Bacteroid_blr2893 and Bacteroid_blr2894 and Bacteroid_blr2895 and Bacteroid_bsr2892.
- Bacteroid_h2o + Bacteroid_pad → Bacteroid_nh3 + Bacteroid_pac in the cytosol. Bacteroid_PADAH, encoded by Bacteroid_bll0198 or Bacteroid_bll0246 or Bacteroid_bll2914 or Bacteroid_bll3874 or Bacteroid_bll5806 or Bacteroid_bll6733 or Bacteroid_blr0973 or Bacteroid_blr7896.
- Bacteroid_pac → Bacteroid_3hoxpac in the cytosol. Bacteroid_PAC3HO, no gene assigned.
- Bacteroid_pac → Bacteroid_4hphac in the cytosol. Bacteroid_PAC4HO, no gene assigned.
- Bacteroid_atp + Bacteroid_coa + Bacteroid_pac → Bacteroid_amp + Bacteroid_phaccoa + Bacteroid_ppi in the cytosol. Bacteroid_PACCOAL, encoded by Bacteroid_blr2897 or Bacteroid_blr5969.
- Bacteroid_h2o + Bacteroid_phaccoa → Bacteroid_coa + Bacteroid_h + Bacteroid_pac in the cytosol. Bacteroid_PHACTE, encoded by Bacteroid_blr2896.
- Bacteroid_coa + Bacteroid_oxadpcoa → Bacteroid_accoa + Bacteroid_succoa in the cytosol. Bacteroid_3OXACOA, no gene assigned.